L-tyrosine degradation I in an organism or community that the file does not name
Subsystem of DF (cumbof/muODE), a genome-scale metabolic model of an organism or community that the file does not name. It holds 12 reactions and 3 genes.

- L-Tyrosine + 4-methylthio 2-oxobutyrate <-> L-Methionine + p-hydroxyphenylpyruvate in the cytosol. methionine aminotransferase (EC 2.6.1.1, 2.6.1.57, 2.6.1.5, 2.6.1.27), encoded by CP102279_1_104 or CP102279_1_2162 or CP102279_1_232.
- L-Glutamate + 4-methylthio 2-oxobutyrate <-> 2-Oxoglutarate + L-Methionine in the cytosol. 2-keto-4-methylthiobutyrate transamination (EC 2.6.1.1, 2.6.1.57, 2.6.1.27), encoded by CP102279_1_104 or CP102279_1_2162 or CP102279_1_232.
- 2-Oxoglutarate + L-Aspartate <-> L-Glutamate + Oxaloacetate in the cytosol. L-Aspartate:2-oxoglutarate aminotransferase (EC 2.6.1.1, 2.6.1.57, 2.6.1.27), encoded by CP102279_1_104 or CP102279_1_2162 or CP102279_1_232.
- 2-Oxoglutarate + L-Tryptophan <-> L-Glutamate + Indolepyruvate in the cytosol. L-Tryptophan:2-oxoglutarate aminotransferase (EC 2.6.1.1, 2.6.1.57, 2.6.1.27), encoded by CP102279_1_104 or CP102279_1_2162 or CP102279_1_232.
- 2-Oxoglutarate + L-Phenylalanine <-> L-Glutamate + Phenylpyruvate in the cytosol. L-Phenylalanine:2-oxoglutarate aminotransferase (EC 2.6.1.1, 2.6.1.57, 2.6.1.27), encoded by CP102279_1_104 or CP102279_1_2162 or CP102279_1_232.
- 2-Oxoglutarate + L-Tyrosine <-> L-Glutamate + p-hydroxyphenylpyruvate in the cytosol. L-Tyrosine:2-oxoglutarate aminotransferase (EC 2.6.1.1, 2.6.1.57, 2.6.1.27), encoded by CP102279_1_104 or CP102279_1_2162 or CP102279_1_232.
- 2-Oxoglutarate + L-Cysteine <-> L-Glutamate + Mercaptopyruvate in the cytosol. L-Cysteine:2-oxoglutarate aminotransferase (EC 2.6.1.1, 2.6.1.57, 2.6.1.27), encoded by CP102279_1_104 or CP102279_1_2162 or CP102279_1_232.
- 2-Oxoglutarate + L-Cysteate <-> L-Glutamate + 3-Sulfopyruvate in the cytosol. L-Cysteate:2-oxoglutarate aminotransferase (EC 2.6.1.1, 2.6.1.57, 2.6.1.27), encoded by CP102279_1_104 or CP102279_1_2162 or CP102279_1_232.
- 2-Oxoglutarate + 3-Sulfinoalanine <-> L-Glutamate + 3-Sulfinopyruvate in the cytosol. 3-Sulfino-L-alanine:2-oxoglutarate aminotransferase (EC 2.6.1.1, 2.6.1.57, 2.6.1.27), encoded by CP102279_1_104 or CP102279_1_2162 or CP102279_1_232.
- 2-Oxoglutarate + 5-Hydroxy-L-tryptophan <-> L-Glutamate + 5-Hydroxyindolepyruvate in the cytosol. 5-Hydroxy-L-tryptophan:2-oxoglutarate aminotransferase (EC 2.6.1.1, 2.6.1.57, 2.6.1.27), encoded by CP102279_1_104 or CP102279_1_2162 or CP102279_1_232.
- 2-Oxoglutarate + (2S,4R)-2-amino-4-hydroxypentanedioate <-> L-Glutamate + (2R)-2-hydroxy-4-oxopentanedioate in the cytosol. L-erythro-4-Hydroxyglutamate:2-oxoglutarate aminotransferase (EC 2.6.1.1, 2.6.1.57, 2.6.1.27), encoded by CP102279_1_104 or CP102279_1_2162 or CP102279_1_232.
- Oxaloacetate + Pretyrosine <-> L-Aspartate + Prephenate in the cytosol. L-arogenate:2-oxoglutarate aminotransferase (EC 2.6.1.1, 2.6.1.57, 2.6.1.27), encoded by CP102279_1_104 or CP102279_1_2162 or CP102279_1_232.

Genes: CP102279_1_104, CP102279_1_2162, CP102279_1_232